Transport [vm, gm] in Saccharomyces cerevisiae S288C
Subsystem of The Consensus Genome-Scale Metabolic Model of Yeast (tkn-tub/bioelectrodynamics), a genome-scale metabolic model of Saccharomyces cerevisiae S288C. It holds 8 reactions.

reaction | equation | compartment | EC | gene rule | PMID
1-phosphatidyl-1D-myo-inositol 3-phosphate (1-16:0, 2-16:1) transport, vacuolar membrane-Golgi membrane | 1-phosphatidyl-1D-myo-inositol 3-phosphate (1-16:0, 2-16:1) [vacuolar membrane] <-> 1-phosphatidyl-1D-myo-inositol 3-phosphate (1-16:0, 2-16:1) [Golgi membrane] | several | - | - | -
1-phosphatidyl-1D-myo-inositol 3-phosphate (1-16:1, 2-16:1) transport, vacuolar membrane-Golgi membrane | 1-phosphatidyl-1D-myo-inositol 3-phosphate (1-16:1, 2-16:1) [vacuolar membrane] <-> 1-phosphatidyl-1D-myo-inositol 3-phosphate (1-16:1, 2-16:1) [Golgi membrane] | several | - | - | -
1-phosphatidyl-1D-myo-inositol 3-phosphate (1-18:0, 2-16:1) transport, vacuolar membrane-Golgi membrane | 1-phosphatidyl-1D-myo-inositol 3-phosphate (1-18:0, 2-16:1) [vacuolar membrane] <-> 1-phosphatidyl-1D-myo-inositol 3-phosphate (1-18:0, 2-16:1) [Golgi membrane] | several | - | - | -
1-phosphatidyl-1D-myo-inositol 3-phosphate (1-18:1, 2-16:1) transport, vacuolar membrane-Golgi membrane | 1-phosphatidyl-1D-myo-inositol 3-phosphate (1-18:1, 2-16:1) [vacuolar membrane] <-> 1-phosphatidyl-1D-myo-inositol 3-phosphate (1-18:1, 2-16:1) [Golgi membrane] | several | - | - | -
1-phosphatidyl-1D-myo-inositol 3-phosphate (1-16:0, 2-18:1) transport, vacuolar membrane-Golgi membrane | 1-phosphatidyl-1D-myo-inositol 3-phosphate (1-16:0, 2-18:1) [vacuolar membrane] <-> 1-phosphatidyl-1D-myo-inositol 3-phosphate (1-16:0, 2-18:1) [Golgi membrane] | several | - | - | -
1-phosphatidyl-1D-myo-inositol 3-phosphate (1-16:1, 2-18:1) transport, vacuolar membrane-Golgi membrane | 1-phosphatidyl-1D-myo-inositol 3-phosphate (1-16:1, 2-18:1) [vacuolar membrane] <-> 1-phosphatidyl-1D-myo-inositol 3-phosphate (1-16:1, 2-18:1) [Golgi membrane] | several | - | - | -
1-phosphatidyl-1D-myo-inositol 3-phosphate (1-18:0, 2-18:1) transport, vacuolar membrane-Golgi membrane | 1-phosphatidyl-1D-myo-inositol 3-phosphate (1-18:0, 2-18:1) [vacuolar membrane] <-> 1-phosphatidyl-1D-myo-inositol 3-phosphate (1-18:0, 2-18:1) [Golgi membrane] | several | - | - | -
1-phosphatidyl-1D-myo-inositol 3-phosphate (1-18:1, 2-18:1) transport, vacuolar membrane-Golgi membrane | 1-phosphatidyl-1D-myo-inositol 3-phosphate (1-18:1, 2-18:1) [vacuolar membrane] <-> 1-phosphatidyl-1D-myo-inositol 3-phosphate (1-18:1, 2-18:1) [Golgi membrane] | several | - | - | -